# Mycolic acid biosynthesis - Serratia sp. Tan611
KEGG pathway sert00074
Organism: Serratia sp. Tan611 (Prokaryotes > Bacteria > Enterobacteria > Serratia)
Derived from the reference map by orthology, which does not show that the pathway is active here.
Only part of this genome's gene assignments is listed here.
Class: Metabolism > Lipid metabolism

Mycolic acids are alpha-alkyl, beta-hydroxy long-chain fatty acids, which are essential components of the cell walls of mycobacteria and related bacteria such as Nocardia and Rhodococcus. The structures of mycolic acids are composed of a meromycolic chain and an alpha-branch. Functional groups and carbon chain lengths vary depending on the genus, species and strain levels of bacteria. Corynebacteria also synthesize mycolic acids, called corynomycolic acids, which are shorter and less modified than mycobacterial mycolic acids. In mycobacteria, the biosynthetic pathway starts with de novo synthesis and elongation of fatty acids by FAS I and FAS II, respectively. FAS II products undergo further elongation, desaturation and modification to produce meromycolic acids, while carboxylation of very-long-chain acyl-CoA further elongated by FAS I yields carboxyacyl-CoA (alpha-branch). Mycolic beta-ketoester formed by condensation of the activated meromycolic chain and the carboxylated acyl chain, upon reduction, leads to the mature mycolate, TMM (trehalose monomycolate). Mycolyltransferase (Ag85) then catalyzes the transfer of a mycolate from TMM to the cell wall arabinogalactan and to other TMMs to form mAGP and TDM (trehalose dimycolate), respectively.

Reactions
Apo-[acyl-carrier protein] => Acyl-carrier protein. CoA + Apo-[acyl-carrier protein] <=> Adenosine 3',5'-bisphosphate + Acyl-carrier protein (R01625, EC 2.7.8.7). Catalysed by holo-[acyl-carrier protein] synthase: acpS (TAN611_2367), acpS (TAN611_3627).
